# Monobactam biosynthesis - Chlamydia psittaci GR9
KEGG pathway cpsg00261
Organism: Chlamydia psittaci GR9 (Prokaryotes > Bacteria > Chlamydiota > Chlamydia)
Genes are placed on KEGG's reference pathway by orthology. The organism may not use every step.
Class: Metabolism > Biosynthesis of other secondary metabolites

[Reactions]
L-Aspartate => 4-Phospho-L-aspartate. ATP + L-Aspartate <=> ADP + 4-Phospho-L-aspartate (R00480, EC 2.7.2.4). Catalysed by aspartate kinase: B598_0758.
Pyruvate + L-Aspartate 4-semialdehyde => (2S,4S)-4-Hydroxy-2,3,4,5-tetrahydrodipicolinate. L-Aspartate 4-semialdehyde + Pyruvate <=> (2S,4S)-4-Hydroxy-2,3,4,5-tetrahydrodipicolinate + H2O (R10147, EC 4.3.3.7). Catalysed by 4-hydroxy-tetrahydrodipicolinate synthase: dapA (B598_0757).
(2S,4S)-4-Hydroxy-2,3,4,5-tetrahydrodipicolinate => 2,3,4,5-Tetrahydrodipicolinate. 2,3,4,5-Tetrahydrodipicolinate + NAD+ + H2O <=> (2S,4S)-4-Hydroxy-2,3,4,5-tetrahydrodipicolinate + NADH + H+ (R04198, EC 1.17.1.8). Catalysed by 4-hydroxy-tetrahydrodipicolinate reductase: B598_0760.
(2S,4S)-4-Hydroxy-2,3,4,5-tetrahydrodipicolinate => 2,3,4,5-Tetrahydrodipicolinate. 2,3,4,5-Tetrahydrodipicolinate + NADP+ + H2O <=> (2S,4S)-4-Hydroxy-2,3,4,5-tetrahydrodipicolinate + NADPH + H+ (R04199, EC 1.17.1.8). Catalysed by 4-hydroxy-tetrahydrodipicolinate reductase: B598_0760.

[Other genes on the map]
asd (B598_0759): aspartate-semialdehyde dehydrogenase [K00133; EC 1.2.1.11]
